One subsystem of 2702.461 (emmamglass/bacterialvaginosis_interactions), a genome-scale metabolic model of Gardnerella vaginalis: 4 reactions and 3 genes.
The model file names no subsystems; reactions are grouped by the subsystem or pathway that their identifiers have in BiGG, VMH, KEGG or MetaCyc, so a group may be only a fragment of its pathway.
The model names genes by KEGG entries, such as phr:C6569_00880. These are probably homologs, not this organism's own genes.

reaction | equation | compartment | EC | gene rule | PMID
vanillin:NAD oxidoreductase | Vanillin + H2O + NAD ⇌ Vanillate + NADH + 2 H+ | cytosol | 1.2.1.67 | phr:C6569_00880 | -
Acylamide aminohydrolase | Benzamide + H2O → NH3 + Benzoate | cytosol | 3.5.1.4 | lagg:B0E33_10030 | -
nitrosobenzene:NADP+ oxidoreductase | Nitrobenzol + NADPH + H+ ⇌ Nitrosobenzene + H2O + NADP | cytosol | 1.7.1.- | ag:AAK26512 | -
hydroxylaminobenzene:NADP+ oxidoreductase | NADPH + H+ + Nitrosobenzene ⇌ N-Hydroxyarylamine + NADP | cytosol | 1.7.1.- | ag:AAK26512 | -

Subsystem: Aminobenzoate degradation